One carbon pool by folate in Leadbetterella byssophila (strain DSM 17132 / KACC 11308 / 4M15)
Subsystem of Path2Models BMID000000141496, a genome-scale metabolic model of Leadbetterella byssophila (strain DSM 17132 / KACC 11308 / 4M15). It holds 26 reactions and 22 genes.
The model assigns no subsystems; reactions are grouped by the KEGG pathway of their KEGG reaction, so a group may be only a fragment of its pathway. Arrows are two-way because the pipeline did not curate directions.

- (6R)-5,10-methylenetetrahydrofolate + dUMP <=> dTMP + dihydrofolate(2-) in the intracellular. 5,10-Methylenetetrahydrofolate:dUMP C-methyltransferase (EC 2.1.1.45), encoded by Lbys_0885 or MetaCyc_GHFA_898_MONOMER.
- H(+) + NADH(2-) + dihydrofolate(2-) <=> (6S)-5,6,7,8-tetrahydrofolate + NAD(+) in the intracellular. 5,6,7,8-tetrahydrofolate:NAD+ oxidoreductase (EC 1.5.1.3), encoded by Lbys_2007.
- H(+) + NADH(2-) + folate <=> dihydrofolate(2-) + NAD(+) in the intracellular. dihydrofolate:NAD+ oxidoreductase (EC 1.5.1.3), encoded by Lbys_2007.
- H(+) + dihydrofolate(2-) + NADPH <=> NADP(+) + (6S)-5,6,7,8-tetrahydrofolate in the intracellular. 5,6,7,8-tetrahydrofolate:NADP+ oxidoreductase (EC 1.5.1.3), encoded by Lbys_2007 or MetaCyc_GHFA_2029_MONOMER.
- H(+) + NADPH + folate <=> dihydrofolate(2-) + NADP(+) in the intracellular. dihydrofolate:NADP+ oxidoreductase (EC 1.5.1.3), encoded by Lbys_2007.
- H(+) + (6R)-5,10-methylenetetrahydrofolate + NADPH <=> 5-methyltetrahydrofolate(2-) + NADP(+) in the intracellular. 5-methyltetrahydrofolate:NADP+ oxidoreductase (EC 1.5.1.20, 1.7.99.5), encoded by Lbys_3037.
- L-methionine zwitterion + (6S)-5,6,7,8-tetrahydrofolate <=> homocysteine zwitterion + 5-methyltetrahydrofolate(2-) in the intracellular. 5-Methyltetrahydrofolate:L-homocysteine S-methyltransferase (EC 2.1.1.13, 2.1.1.14), encoded by Lbys_0863 or Lbys_2089 or MetaCyc_GHFA_876_MONOMER.
- H(+) + NADH(2-) + (6R)-5,10-methylenetetrahydrofolate <=> 5-methyltetrahydrofolate(2-) + NAD(+) in the intracellular. 5-methyltetrahydrofolate:NAD+ oxidoreductase (EC 1.5.1.20), encoded by Lbys_3037 or MetaCyc_GHFA_3085_MONOMER.
- 2 H(+) + 2 reduced ferredoxin + (6R)-5,10-methylenetetrahydrofolate <=> 2 oxidized ferredoxin + 5-methyltetrahydrofolate(2-) in the intracellular. 5-methyltetrahydrofolate:ferredoxin oxidoreductase (EC 1.5.7.1), encoded by Lbys_3037.
- H(+) + 5-methyltetrahydrofolate(2-) + dimethyl sulfide <=> trimethylsulfonium + (6S)-5,6,7,8-tetrahydrofolate in the intracellular. Trimethylsulfonium:tetrahydrofolate N-methyltransferase (EC 2.1.1.19), no gene assigned.
- H(+) + N(2)-formyl-N(1)-(5-phospho-D-ribosyl)glycinamide(2-) + (6S)-5,6,7,8-tetrahydrofolate <=> 10-formyltetrahydrofolate(2-) + N(1)-(5-phospho-D-ribosyl)glycinamide(1-) in the intracellular. 10-Formyltetrahydrofolate:5'-phosphoribosylglycinamide formyltransferase (EC 2.1.2.2), encoded by Lbys_0596 or Lbys_2838 or MetaCyc_GHFA_605_MONOMER.
- 10-formyltetrahydrofolate(2-) + 5-amino-1-(5-phospho-D-ribosyl)imidazole-4-carboxamide(2-) <=> 5-formamido-1-(5-phospho-D-ribosyl)imidazole-4-carboxamide(2-) + (6S)-5,6,7,8-tetrahydrofolate in the intracellular. 10-Formyltetrahydrofolate:5'-phosphoribosyl-5-amino-4-imidazolecarboxamide formyltransferase (EC 2.1.2.3), encoded by Lbys_2838 or Lbys_0596 or MetaCyc_GHFA_2883_MONOMER.
- (6R)-5,10-methylenetetrahydrofolate + H2O + glycine <=> L-serine + (6S)-5,6,7,8-tetrahydrofolate in the intracellular. 5,10-Methylenetetrahydrofolate:glycine hydroxymethyltransferase (EC 2.1.2.1), encoded by Lbys_1737 or Lbys_2552 or MetaCyc_GHFA_1758_MONOMER.
- NH4(+) + dihydrolipoylprotein + (6R)-5,10-methylenetetrahydrofolate <=> (6S)-5,6,7,8-tetrahydrofolate + S(8)-aminomethyldihydrolipoylprotein in the intracellular. S-aminomethyldihydrolipoylprotein:(6S)-tetrahydrofolate aminomethyltransferase (ammonia-forming) (EC 2.1.2.10), encoded by Lbys_2552 or Lbys_1737.
- H2O + 10-formyltetrahydrofolate(2-) <=> H(+) + formate + (6S)-5,6,7,8-tetrahydrofolate in the intracellular. 10-Formyltetrahydrofolate amidohydrolase (EC 3.5.1.10), encoded by Lbys_2666 or MetaCyc_GHFA_2705_MONOMER.
- ATP + formate + (6S)-5,6,7,8-tetrahydrofolate <=> 10-formyltetrahydrofolate(2-) + ADP + phosphate in the intracellular. Formate:tetrahydrofolate ligase (ADP-forming) (EC 3.5.4.9, 6.3.4.3), encoded by Lbys_0596 or Lbys_2838 or MetaCyc_GHFA_3234_MONOMER.
- H2O + (6R)-5,10-methenyltetrahydrofolate <=> H(+) + 10-formyltetrahydrofolate(2-) in the intracellular. 5,10-Methenyltetrahydrofolate 5-hydrolase (decyclizing) (EC 3.5.4.9, 6.3.4.3), encoded by Lbys_3183 or MetaCyc_GHFA_3234_MONOMER.
- (6S)-5,6,7,8-tetrahydrofolate + N-formylmethionyl-tRNA(fMet) <=> 10-formyltetrahydrofolate(2-) + Met-tRNA(Met) in the intracellular. 10-Formyltetrahydrofolate:L-methionyl-tRNA N-formyltransferase (EC 2.1.2.9), encoded by Lbys_2298.
- H2O + N(1)-(5-phospho-D-ribosyl)glycinamide(1-) + (6R)-5,10-methenyltetrahydrofolate <=> 2 H(+) + N(2)-formyl-N(1)-(5-phospho-D-ribosyl)glycinamide(2-) + (6S)-5,6,7,8-tetrahydrofolate in the intracellular. R04326 (EC 2.1.2.2), encoded by Lbys_0596.
- 2 H(+) + 2 NADH(2-) + folate <=> (6S)-5,6,7,8-tetrahydrofolate + 2 NAD(+) in the intracellular. 5,6,7,8-tetrahydrofolate:NAD+ oxidoreductase (EC 1.5.1.3), encoded by Lbys_2007.
- (6R)-5,10-methylenetetrahydrofolate + NAD(+) <=> NADH(2-) + (6R)-5,10-methenyltetrahydrofolate in the intracellular. 5,10-methylenetetrahydrofolate:NAD+ oxidoreductase (EC 1.5.1.15, 1.5.1.5), encoded by Lbys_3183 or MetaCyc_GHFA_3234_MONOMER.
- (6R)-5,10-methylenetetrahydrofolate + NADP(+) <=> (6R)-5,10-methenyltetrahydrofolate + NADPH in the intracellular. 5,10-methylenetetrahydrofolate:NADP+ oxidoreductase (EC 1.5.1.5), encoded by Lbys_3183 or MetaCyc_GHFA_3234_MONOMER.
- H(+) + ATP + 5-Formyltetrahydrofolate <=> H(+) + (6R)-5,10-methenyltetrahydrofolate + ADP + phosphate in the intracellular. 5-Formyltetrahydrofolate cyclo-ligase (ADP-forming) (EC 6.3.3.2), encoded by Lbys_2540.
- H2O + (6R)-5,10-methenyltetrahydrofolate <=> H(+) + 5-Formyltetrahydrofolate in the intracellular. S-Aminomethyldihydrolipoylprotein:(6S)-tetrahydrofolate aminomethyltransferase (ammonia-forming) (EC 2.1.2.10), encoded by Lbys_2552.
- 2 H(+) + 2 NADPH + folate <=> 2 NADP(+) + (6S)-5,6,7,8-tetrahydrofolate in the intracellular. 5,6,7,8-tetrahydrofolate:NADP+ oxidoreductase (EC 1.5.1.3), encoded by Lbys_2007.
- D-alanine zwitterion + (6R)-5,10-methylenetetrahydrofolate + H2O <=> 2-methylserine zwitterion + (6S)-5,6,7,8-tetrahydrofolate in the intracellular. 5,10-Methylenetetrahydrofolate:D-alanine 2-hydroxymethyltransferase (EC 2.1.2.7), encoded by Lbys_1737 or Lbys_2552.